Pathway: Phenylalanine metabolism - Bartonella tribocorum CIP 105476
KEGG pathway btr00360
Organism: Bartonella tribocorum CIP 105476 (Prokaryotes > Bacteria > Alphaproteobacteria > Bartonella)
Genes are placed on KEGG's reference pathway by orthology. The organism may not use every step.
Class: Metabolism > Amino acid metabolism

Reactions:
* 4-Hydroxy-2-oxopentanoate => Acetaldehyde. Acetaldehyde + Pyruvate <=> 4-Hydroxy-2-oxopentanoate (R00750, EC 4.1.3.39). Catalysed by 4-hydroxy 2-oxovalerate aldolase: BT_2080.
* Phenylpyruvate <=> L-Phenylalanine. L-Phenylalanine + 2-Oxoglutarate <=> Phenylpyruvate + L-Glutamate (R00694, EC 2.6.1.1). Catalysed by aspartate aminotransferase: aatA (BT_0754).
